A KEGG organism pathway
Organism: Microbacterium paludicola (Prokaryotes > Bacteria > Actinomycetota > Microbacterium) (part 1 of 2)
Derived from the reference map by orthology, which does not show that the pathway is active here.

[Reaction sequence 1]
1) Pyruvate <=> (S)-2-Acetolactate. (S)-2-Acetolactate + CO2 <=> 2 Pyruvate (R00226, EC 2.2.1.6). Catalysed by acetolactate synthase I/II/III large subunit: BO218_03935, BO218_05605, BO218_07700; acetolactate synthase I/III small subunit: BO218_03930.
2) (S)-2-Acetolactate <=> 3-Hydroxy-3-methyl-2-oxobutanoic acid (R05071, EC 1.1.1.86). Catalysed by ketol-acid reductoisomerase: BO218_03925.
3) 3-Hydroxy-3-methyl-2-oxobutanoic acid <=> (R)-2,3-Dihydroxy-3-methylbutanoate. (R)-2,3-Dihydroxy-3-methylbutanoate + NADP+ <=> 3-Hydroxy-3-methyl-2-oxobutanoic acid + NADPH + H+ (R04440, EC 1.1.1.86). Catalysed by ketol-acid reductoisomerase: BO218_03925.
* Alternative to steps 2-3: (S)-2-Acetolactate => (R)-2,3-Dihydroxy-3-methylbutanoate. (R)-2,3-Dihydroxy-3-methylbutanoate + NADP+ <=> (S)-2-Acetolactate + NADPH + H+ (R04439, EC 1.1.1.86). Catalysed by ketol-acid reductoisomerase: BO218_03925.
4) (R)-2,3-Dihydroxy-3-methylbutanoate <=> 3-Methyl-2-oxobutanoic acid. (R)-2,3-Dihydroxy-3-methylbutanoate <=> 3-Methyl-2-oxobutanoic acid + H2O (R04441, EC 4.2.1.9). Catalysed by dihydroxy-acid dehydratase: BO218_03940.
5) 3-Methyl-2-oxobutanoic acid <=> L-Valine. L-Valine + 2-Oxoglutarate <=> 3-Methyl-2-oxobutanoic acid + L-Glutamate (R01214, EC 2.6.1.42). Catalysed by branched-chain amino acid aminotransferase: BO218_03885.
6) New starting compound: 2-Oxobutanoate <=> (S)-2-Aceto-2-hydroxybutanoate. Pyruvate + 2-Oxobutanoate <=> (S)-2-Aceto-2-hydroxybutanoate + CO2 (R08648, EC 2.2.1.6). Catalysed by acetolactate synthase I/II/III large subunit: BO218_03935, BO218_05605, BO218_07700; acetolactate synthase I/III small subunit: BO218_03930.
7) (S)-2-Aceto-2-hydroxybutanoate <=> (R)-3-Hydroxy-3-methyl-2-oxopentanoate (R05069, EC 1.1.1.86). Catalysed by ketol-acid reductoisomerase: BO218_03925.
8) (R)-3-Hydroxy-3-methyl-2-oxopentanoate <=> (R)-2,3-Dihydroxy-3-methylpentanoate. (R)-2,3-Dihydroxy-3-methylpentanoate + NADP+ <=> (R)-3-Hydroxy-3-methyl-2-oxopentanoate + NADPH + H+ (R05068, EC 1.1.1.86). Catalysed by ketol-acid reductoisomerase: BO218_03925.
9) (R)-2,3-Dihydroxy-3-methylpentanoate <=> (S)-3-Methyl-2-oxopentanoic acid. (R)-2,3-Dihydroxy-3-methylpentanoate <=> (S)-3-Methyl-2-oxopentanoic acid + H2O (R05070, EC 4.2.1.9). Catalysed by dihydroxy-acid dehydratase: BO218_03940.
10) (S)-3-Methyl-2-oxopentanoic acid <=> L-Isoleucine. L-Isoleucine + 2-Oxoglutarate <=> (S)-3-Methyl-2-oxopentanoic acid + L-Glutamate (R02199, EC 2.6.1.42). Catalysed by branched-chain amino acid aminotransferase: BO218_03885.

[Reaction sequence 2]
1) 5-Phospho-alpha-D-ribose 1-diphosphate <=> 1-(5-Phospho-D-ribosyl)-ATP. 1-(5-Phospho-D-ribosyl)-ATP + Diphosphate <=> ATP + 5-Phospho-alpha-D-ribose 1-diphosphate (R01071, EC 2.4.2.17). Catalysed by ATP phosphoribosyltransferase: BO218_02545.
2) 1-(5-Phospho-D-ribosyl)-ATP <=> Phosphoribosyl-AMP. 1-(5-Phospho-D-ribosyl)-ATP + H2O <=> Phosphoribosyl-AMP + Diphosphate (R04035, EC 3.6.1.31). Catalysed by phosphoribosyl-ATP pyrophosphohydrolase: BO218_02540.
3) Phosphoribosyl-AMP <=> 5-(5-Phospho-D-ribosylaminoformimino)-1-(5-phosphoribosyl)-imidazole-4-carboxamide. Phosphoribosyl-AMP + H2O <=> 5-(5-Phospho-D-ribosylaminoformimino)-1-(5-phosphoribosyl)-imidazole-4-carboxamide (R04037, EC 3.5.4.19). Catalysed by phosphoribosyl-AMP cyclohydrolase: BO218_02555.
4) 5-(5-Phospho-D-ribosylaminoformimino)-1-(5-phosphoribosyl)-imidazole-4-carboxamide <=> N-(5'-Phospho-D-1'-ribulosylformimino)-5-amino-1-(5''-phospho-D-ribosyl)-4-imidazolecarboxamide (R04640, EC 5.3.1.16). Catalysed by phosphoribosyl isomerase A: BO218_05840.
5) N-(5'-Phospho-D-1'-ribulosylformimino)-5-amino-1-(5''-phospho-D-ribosyl)-4-imidazolecarboxamide <=> D-erythro-1-(Imidazol-4-yl)glycerol 3-phosphate. N-(5'-Phospho-D-1'-ribulosylformimino)-5-amino-1-(5''-phospho-D-ribosyl)-4-imidazolecarboxamide + L-Glutamine <=> D-erythro-1-(Imidazol-4-yl)glycerol 3-phosphate + 1-(5'-Phosphoribosyl)-5-amino-4-imidazolecarboxamide + L-Glutamate (R04558, EC 4.3.2.10). Catalysed by imidazole glycerol-phosphate synthase subunit HisF: BO218_02550; imidazole glycerol-phosphate synthase subunit HisH: BO218_05845.
6) D-erythro-1-(Imidazol-4-yl)glycerol 3-phosphate <=> 3-(Imidazol-4-yl)-2-oxopropyl phosphate. D-erythro-1-(Imidazol-4-yl)glycerol 3-phosphate <=> 3-(Imidazol-4-yl)-2-oxopropyl phosphate + H2O (R03457, EC 4.2.1.19). Catalysed by imidazoleglycerol-phosphate dehydratase: BO218_05850.
7) 3-(Imidazol-4-yl)-2-oxopropyl phosphate <=> L-Histidinol phosphate. L-Histidinol phosphate + 2-Oxoglutarate <=> 3-(Imidazol-4-yl)-2-oxopropyl phosphate + L-Glutamate (R03243, EC 2.6.1.9). Catalysed by histidinol-phosphate aminotransferase: BO218_05855, BO218_11820.
8) L-Histidinol phosphate <=> L-Histidinol. L-Histidinol phosphate + H2O <=> L-Histidinol + Orthophosphate (R03013, EC 3.1.3.15). Catalysed by histidinol-phosphatase: BO218_03975.
9) L-Histidinol <=> L-Histidinal. L-Histidinol + NAD+ <=> L-Histidinal + NADH + H+ (R03012, EC 1.1.1.23). Catalysed by histidinol dehydrogenase: BO218_05210.
10) L-Histidinal <=> L-Histidine. L-Histidinal + H2O + NAD+ <=> L-Histidine + NADH + H+ (R01163, EC 1.1.1.23). Catalysed by histidinol dehydrogenase: BO218_05210.

[Reaction sequence 3]
1) D-Glyceraldehyde 3-phosphate + Pyruvate <=> 1-Deoxy-D-xylulose 5-phosphate. Pyruvate + D-Glyceraldehyde 3-phosphate <=> 1-Deoxy-D-xylulose 5-phosphate + CO2 (R05636, EC 2.2.1.7). Catalysed by 1-deoxy-D-xylulose-5-phosphate synthase: BO218_04565.
2) 1-Deoxy-D-xylulose 5-phosphate <=> 2-C-Methyl-D-erythritol 4-phosphate. 2-C-Methyl-D-erythritol 4-phosphate + NADP+ <=> 1-Deoxy-D-xylulose 5-phosphate + NADPH + H+ (R05688, EC 1.1.1.267). Catalysed by 1-deoxy-D-xylulose-5-phosphate reductoisomerase: BO218_15755.
3) 2-C-Methyl-D-erythritol 4-phosphate <=> 4-(Cytidine 5'-diphospho)-2-C-methyl-D-erythritol. 2-C-Methyl-D-erythritol 4-phosphate + CTP <=> 4-(Cytidine 5'-diphospho)-2-C-methyl-D-erythritol + Diphosphate (R05633, EC 2.7.7.60). Catalysed by 2-C-methyl-D-erythritol 4-phosphate cytidylyltransferase / 2-C-methyl-D-erythritol 2,4-cyclodiphosphate synthase: BO218_00675.
4) 4-(Cytidine 5'-diphospho)-2-C-methyl-D-erythritol <=> 2-Phospho-4-(cytidine 5'-diphospho)-2-C-methyl-D-erythritol. 4-(Cytidine 5'-diphospho)-2-C-methyl-D-erythritol + ATP <=> 2-Phospho-4-(cytidine 5'-diphospho)-2-C-methyl-D-erythritol + ADP (R05634, EC 2.7.1.148). Catalysed by 4-diphosphocytidyl-2-C-methyl-D-erythritol kinase: BO218_01730.
5) 2-Phospho-4-(cytidine 5'-diphospho)-2-C-methyl-D-erythritol <=> 2-C-Methyl-D-erythritol 2,4-cyclodiphosphate. 2-Phospho-4-(cytidine 5'-diphospho)-2-C-methyl-D-erythritol <=> 2-C-Methyl-D-erythritol 2,4-cyclodiphosphate + CMP (R05637, EC 4.6.1.12). Catalysed by 2-C-methyl-D-erythritol 4-phosphate cytidylyltransferase / 2-C-methyl-D-erythritol 2,4-cyclodiphosphate synthase: BO218_00675.
6) 2-C-Methyl-D-erythritol 2,4-cyclodiphosphate <=> 1-Hydroxy-2-methyl-2-butenyl 4-diphosphate. 2-C-Methyl-D-erythritol 2,4-cyclodiphosphate + 2 Reduced ferredoxin <=> 1-Hydroxy-2-methyl-2-butenyl 4-diphosphate + H2O + 2 Oxidized ferredoxin (R08689, EC 1.17.7.1). Catalysed by (E)-4-hydroxy-3-methylbut-2-enyl-diphosphate synthase: BO218_15795. Alternatively: 1-Hydroxy-2-methyl-2-butenyl 4-diphosphate + H2O + Oxidized flavodoxin <=> 2-C-Methyl-D-erythritol 2,4-cyclodiphosphate + Reduced flavodoxin (R10859, EC 1.17.7.3). Catalysed by (E)-4-hydroxy-3-methylbut-2-enyl-diphosphate synthase: BO218_15795.
7) 1-Hydroxy-2-methyl-2-butenyl 4-diphosphate <=> Isopentenyl diphosphate. 1-Hydroxy-2-methyl-2-butenyl 4-diphosphate + 2 Reduced ferredoxin + 2 H+ <=> Isopentenyl diphosphate + 2 Oxidized ferredoxin + H2O (R05884, EC 1.17.7.4). Catalysed by 4-hydroxy-3-methylbut-2-en-1-yl diphosphate reductase: BO218_02050.
8) Isopentenyl diphosphate <=> Dimethylallyl diphosphate (R01123, EC 5.3.3.2). Catalysed by isopentenyl-diphosphate Delta-isomerase: BO218_02450.

[Reaction sequence 4]
1) L-Glutamyl-tRNA(Glu) <=> (S)-4-Amino-5-oxopentanoate. L-Glutamyl-tRNA(Glu) + NADPH + H+ <=> (S)-4-Amino-5-oxopentanoate + tRNA(Glu) + NADP+ (R04109, EC 1.2.1.70). Catalysed by glutamyl-tRNA reductase: BO218_01665.
2) (S)-4-Amino-5-oxopentanoate <=> 5-Aminolevulinate. 5-Aminolevulinate <=> (S)-4-Amino-5-oxopentanoate (R02272, EC 5.4.3.8). Catalysed by glutamate-1-semialdehyde 2,1-aminomutase: BO218_01705.
3) 5-Aminolevulinate <=> Porphobilinogen. 2 5-Aminolevulinate <=> Porphobilinogen + 2 H2O (R00036, EC 4.2.1.24). Catalysed by porphobilinogen synthase: BO218_01700.
4) Porphobilinogen <=> Hydroxymethylbilane. 4 Porphobilinogen + H2O <=> Hydroxymethylbilane + 4 Ammonia (R00084, EC 2.5.1.61). Catalysed by hydroxymethylbilane synthase: BO218_01690.
5) Hydroxymethylbilane <=> Uroporphyrinogen III. Hydroxymethylbilane <=> Uroporphyrinogen III + H2O (R03165, EC 4.2.1.75). Catalysed by uroporphyrinogen-III synthase: BO218_01695, BO218_08850, BO218_09290.
6) Uroporphyrinogen III <=> Precorrin 2. 2 S-Adenosyl-L-methionine + Uroporphyrinogen III <=> 2 S-Adenosyl-L-homocysteine + Precorrin 2 (R03194, EC 2.1.1.107). Catalysed by uroporphyrin-III C-methyltransferase / precorrin-2 dehydrogenase / sirohydrochlorin ferrochelatase: BO218_09285.
7) Precorrin 2 <=> Sirohydrochlorin. Precorrin 2 + NAD+ <=> Sirohydrochlorin + NADH + H+ (R03947, EC 1.3.1.76). Catalysed by uroporphyrin-III C-methyltransferase / precorrin-2 dehydrogenase / sirohydrochlorin ferrochelatase: BO218_09285.
8) Sirohydrochlorin <=> Siroheme. Siroheme + 2 H+ <=> Fe2+ + Sirohydrochlorin (R02864, EC 4.99.1.4). Catalysed by uroporphyrin-III C-methyltransferase / precorrin-2 dehydrogenase / sirohydrochlorin ferrochelatase: BO218_09285.

[Reaction sequence 5]
1) Acetyl-CoA <=> Acetoacetyl-CoA. 2 Acetyl-CoA <=> CoA + Acetoacetyl-CoA (R00238, EC 2.3.1.16, 2.3.1.9). Catalysed by acetyl-CoA C-acetyltransferase: BO218_03960; acetyl-CoA acyltransferase: BO218_04540.
2) Acetoacetyl-CoA + Acetyl-CoA <=> (S)-3-Hydroxy-3-methylglutaryl-CoA. (S)-3-Hydroxy-3-methylglutaryl-CoA + CoA <=> Acetyl-CoA + H2O + Acetoacetyl-CoA (R01978, EC 2.3.3.10). Catalysed by hydroxymethylglutaryl-CoA synthase: BO218_02440.
3) (S)-3-Hydroxy-3-methylglutaryl-CoA <=> (R)-Mevalonate. (R)-Mevalonate + CoA + 2 NADP+ <=> (S)-3-Hydroxy-3-methylglutaryl-CoA + 2 NADPH + 2 H+ (R02082, EC 1.1.1.34). Catalysed by hydroxymethylglutaryl-CoA reductase (NADPH): BO218_02445.
4) (R)-Mevalonate <=> (R)-5-Phosphomevalonate. ATP + (R)-Mevalonate <=> ADP + (R)-5-Phosphomevalonate (R02245, EC 2.7.1.36). Catalysed by mevalonate kinase: BO218_02465.
5) (R)-5-Phosphomevalonate <=> (R)-5-Diphosphomevalonate. ATP + (R)-5-Phosphomevalonate <=> ADP + (R)-5-Diphosphomevalonate (R03245, EC 2.7.4.2). Catalysed by phosphomevalonate kinase: BO218_02455.
6) (R)-5-Diphosphomevalonate <=> Isopentenyl diphosphate. ATP + (R)-5-Diphosphomevalonate <=> ADP + Orthophosphate + Isopentenyl diphosphate + CO2 (R01121, EC 4.1.1.33). Catalysed by diphosphomevalonate decarboxylase: BO218_02460.
7) Isopentenyl diphosphate <=> Dimethylallyl diphosphate. Reaction R01123 (BO218_02450), as in step 8 of reaction sequence 3.

[Reaction sequence 6]
1) Acetyl-CoA + Oxaloacetate <=> Citrate. Citrate + CoA <=> Acetyl-CoA + H2O + Oxaloacetate (R00351, EC 2.3.3.1). Catalysed by citrate synthase: BO218_02290.
2) Citrate <=> cis-Aconitate. Citrate <=> cis-Aconitate + H2O (R01325, EC 4.2.1.3). Catalysed by aconitate hydratase: acnA (BO218_04570).
3) cis-Aconitate <=> Isocitrate. Isocitrate <=> cis-Aconitate + H2O (R01900, EC 4.2.1.3). Catalysed by aconitate hydratase: acnA.
4) Isocitrate <=> Glyoxylate. Isocitrate <=> Succinate + Glyoxylate (R00479, EC 4.1.3.1). Catalysed by isocitrate/methylisocitrate lyase: BO218_06820.
5) Acetyl-CoA + Glyoxylate <=> (S)-Malate. (S)-Malate + CoA <=> Acetyl-CoA + H2O + Glyoxylate (R00472, EC 2.3.3.9). Catalysed by malate synthase: BO218_06825.
6) (S)-Malate <=> Oxaloacetate. (S)-Malate + NAD+ <=> Oxaloacetate + NADH + H+ (R00342, EC 1.1.1.37). Catalysed by malate dehydrogenase: BO218_09540.

[Reaction sequence 7]
1) L-Aspartate <=> 4-Phospho-L-aspartate. ATP + L-Aspartate <=> ADP + 4-Phospho-L-aspartate (R00480, EC 2.7.2.4). Catalysed by aspartate kinase: BO218_00035, BO218_15990.
2) 4-Phospho-L-aspartate <=> L-Aspartate 4-semialdehyde. L-Aspartate 4-semialdehyde + Orthophosphate + NADP+ <=> 4-Phospho-L-aspartate + NADPH + H+ (R02291, EC 1.2.1.11). Catalysed by aspartate-semialdehyde dehydrogenase: BO218_00055, BO218_16010.
3) L-Aspartate 4-semialdehyde <=> L-Homoserine. L-Homoserine + NAD+ <=> L-Aspartate 4-semialdehyde + NADH + H+ (R01773, EC 1.1.1.3). Catalysed by homoserine dehydrogenase: BO218_15605. Alternatively: L-Homoserine + NADP+ <=> L-Aspartate 4-semialdehyde + NADPH + H+ (R01775, EC 1.1.1.3). Catalysed by homoserine dehydrogenase: BO218_15605.
4) L-Homoserine <=> O-Phospho-L-homoserine. ATP + L-Homoserine <=> ADP + O-Phospho-L-homoserine (R01771, EC 2.7.1.39). Catalysed by homoserine kinase: BO218_15615.
5) O-Phospho-L-homoserine <=> L-Threonine. O-Phospho-L-homoserine + H2O <=> L-Threonine + Orthophosphate (R01466, EC 4.2.3.1). Catalysed by threonine synthase: BO218_00040, BO218_15610, BO218_15995.

[Reaction sequence 8]
1) 3-Methyl-2-oxobutanoic acid + Acetyl-CoA <=> alpha-Isopropylmalate. alpha-Isopropylmalate + CoA <=> Acetyl-CoA + 3-Methyl-2-oxobutanoic acid + H2O (R01213, EC 2.3.3.13). Catalysed by 2-isopropylmalate synthase: BO218_00970, BO218_02835.
2) alpha-Isopropylmalate <=> (2R,3S)-3-Isopropylmalate. alpha-Isopropylmalate <=> 2-Isopropylmaleate + H2O (R03968, EC 4.2.1.33). Catalysed by 3-isopropylmalate/(R)-2-methylmalate dehydratase large subunit: BO218_03770; 3-isopropylmalate/(R)-2-methylmalate dehydratase small subunit: BO218_03765. Then: (2R,3S)-3-Isopropylmalate <=> 2-Isopropylmaleate + H2O (R04001, EC 4.2.1.33). Catalysed by 3-isopropylmalate/(R)-2-methylmalate dehydratase large subunit: BO218_03770; 3-isopropylmalate/(R)-2-methylmalate dehydratase small subunit: BO218_03765.
3) (2R,3S)-3-Isopropylmalate => 4-Methyl-2-oxopentanoate. (2R,3S)-3-Isopropylmalate + NAD+ <=> (2S)-2-Isopropyl-3-oxosuccinate + NADH + H+ (R04426, EC 1.1.1.85). Catalysed by 3-isopropylmalate dehydrogenase: BO218_03890. Then: 4-Methyl-2-oxopentanoate + CO2 <=> (2S)-2-Isopropyl-3-oxosuccinate (R01652). Non-enzymatic.

[Reaction sequence 9]
1) D-Glucose 1-phosphate <=> dTDP-glucose. dTTP + D-Glucose 1-phosphate <=> Diphosphate + dTDP-glucose (R02328, EC 2.7.7.24). Catalysed by glucose-1-phosphate thymidylyltransferase: BO218_13485, BO218_14995.
2) dTDP-glucose <=> dTDP-4-oxo-6-deoxy-D-glucose. dTDP-glucose <=> dTDP-4-oxo-6-deoxy-D-glucose + H2O (R06513, EC 4.2.1.46). Catalysed by dTDP-glucose 4,6-dehydratase: BO218_13480, BO218_14990.
3) dTDP-4-oxo-6-deoxy-D-glucose <=> dTDP-4-dehydro-beta-L-rhamnose (R06514, EC 5.1.3.13). Catalysed by dTDP-4-dehydrorhamnose 3,5-epimerase/reductase: BO218_14985.
4) dTDP-4-dehydro-beta-L-rhamnose <=> dTDP-L-rhamnose. dTDP-L-rhamnose + NADP+ <=> dTDP-4-dehydro-beta-L-rhamnose + NADPH + H+ (R02777, EC 1.1.1.133). Catalysed by dTDP-4-dehydrorhamnose 3,5-epimerase/reductase: BO218_14985.

[Reaction sequence 10]
1) Dimethylallyl diphosphate + Isopentenyl diphosphate <=> Geranyl diphosphate. Dimethylallyl diphosphate + Isopentenyl diphosphate <=> Diphosphate + Geranyl diphosphate (R01658, EC 2.5.1.1). Catalysed by geranylgeranyl diphosphate synthase, type I: BO218_05330; geranylgeranyl diphosphate synthase, type II: BO218_04265.
2) Geranyl diphosphate + Isopentenyl diphosphate <=> trans,trans-Farnesyl diphosphate. Geranyl diphosphate + Isopentenyl diphosphate <=> Diphosphate + trans,trans-Farnesyl diphosphate (R02003, EC 2.5.1.10). Catalysed by geranylgeranyl diphosphate synthase, type I: BO218_05330; geranylgeranyl diphosphate synthase, type II: BO218_04265.
3) trans,trans-Farnesyl diphosphate + Isopentenyl diphosphate <=> Geranylgeranyl diphosphate. trans,trans-Farnesyl diphosphate + Isopentenyl diphosphate <=> Diphosphate + Geranylgeranyl diphosphate (R02061, EC 2.5.1.29). Catalysed by geranylgeranyl diphosphate synthase, type I: BO218_05330; geranylgeranyl diphosphate synthase, type II: BO218_04265.

[Reaction sequence 11]
1) L-Serine <=> O-Acetyl-L-serine. L-Serine + Acetyl-CoA <=> O-Acetyl-L-serine + CoA (R00586, EC 2.3.1.30). Catalysed by serine O-acetyltransferase: BO218_15630.
2) O-Acetyl-L-serine + Hydrogen sulfide <=> L-Cysteine. O-Acetyl-L-serine + Hydrogen sulfide <=> L-Cysteine + Acetate (R00897, EC 2.5.1.47). Catalysed by cysteine synthase: BO218_15635.

[Reaction sequence 12 (genes listed for only part of it)]
1) L-Glutamate <=> L-Glutamyl-tRNA(Glu). tRNA(Glu) + L-Glutamate + ATP <=> L-Glutamyl-tRNA(Glu) + Diphosphate + AMP (R05578, EC 6.1.1.17). Catalysed by glutamyl-tRNA synthetase: BO218_03860.
2) L-Glutamyl-tRNA(Glu) <=> (S)-4-Amino-5-oxopentanoate. Reaction R04109 (BO218_01665), as in step 1 of reaction sequence 4.
3) (S)-4-Amino-5-oxopentanoate <=> 5-Aminolevulinate. Reaction R02272 (BO218_01705), as in step 2 of reaction sequence 4.
4) 5-Aminolevulinate <=> Porphobilinogen. Reaction R00036 (BO218_01700), as in step 3 of reaction sequence 4.
5) Porphobilinogen <=> Hydroxymethylbilane. Reaction R00084 (BO218_01690), as in step 4 of reaction sequence 4.
6) Hydroxymethylbilane <=> Uroporphyrinogen III. Reaction R03165 (BO218_01695, BO218_08850, BO218_09290), as in step 5 of reaction sequence 4.
7) Uroporphyrinogen III <=> Coproporphyrinogen III. Uroporphyrinogen III <=> Coproporphyrinogen III + 4 CO2 (R03197, EC 4.1.1.37). Catalysed by uroporphyrinogen decarboxylase: BO218_01670.
8) Coproporphyrinogen III <=> Protoporphyrinogen IX. Reaction R03220 or R06895. No gene is listed for this step.
9) Protoporphyrinogen IX <=> Protoporphyrin. Protoporphyrinogen IX + 3 Oxygen <=> Protoporphyrin + 3 Hydrogen peroxide (R03222, EC 1.3.3.4). Catalysed by protoporphyrinogen/coproporphyrinogen III oxidase: BO218_01675, BO218_08870.
10) Protoporphyrin <=> Heme. Protoporphyrin + Fe2+ <=> Heme + 2 H+ (R00310, EC 4.98.1.1). Catalysed by protoporphyrin/coproporphyrin ferrochelatase: BO218_01685.

[Reaction sequence 13 (genes listed for only part of it)]
1) GTP <=> 2,5-Diamino-6-(5-phospho-D-ribosylamino)pyrimidin-4(3H)-one. GTP + 4 H2O <=> Formate + 2,5-Diamino-6-(5-phospho-D-ribosylamino)pyrimidin-4(3H)-one + 2 Orthophosphate (R00425, EC 3.5.4.25). Catalysed by 3,4-dihydroxy 2-butanone 4-phosphate synthase / GTP cyclohydrolase II: BO218_14705.
2) 2,5-Diamino-6-(5-phospho-D-ribosylamino)pyrimidin-4(3H)-one <=> 5-Amino-6-(5'-phosphoribosylamino)uracil. 2,5-Diamino-6-(5-phospho-D-ribosylamino)pyrimidin-4(3H)-one + H2O <=> 5-Amino-6-(5'-phosphoribosylamino)uracil + Ammonia (R03459, EC 3.5.4.26). Catalysed by diaminohydroxyphosphoribosylaminopyrimidine deaminase / 5-amino-6-(5-phosphoribosylamino)uracil reductase: BO218_14715.
3) 5-Amino-6-(5'-phosphoribosylamino)uracil <=> 5-Amino-6-(5'-phospho-D-ribitylamino)uracil. 5-Amino-6-(5'-phospho-D-ribitylamino)uracil + NADP+ <=> 5-Amino-6-(5'-phosphoribosylamino)uracil + NADPH + H+ (R03458, EC 1.1.1.193). Catalysed by diaminohydroxyphosphoribosylaminopyrimidine deaminase / 5-amino-6-(5-phosphoribosylamino)uracil reductase: BO218_14715.
4) 5-Amino-6-(5'-phospho-D-ribitylamino)uracil <=> 5-Amino-6-(1-D-ribitylamino)uracil. Reaction R07280. No gene is listed for this step.
5) New starting compound: D-Ribulose 5-phosphate <=> L-3,4-Dihydroxybutan-2-one 4-phosphate. D-Ribulose 5-phosphate <=> L-3,4-Dihydroxybutan-2-one 4-phosphate + Formate (R07281, EC 4.1.99.12). Catalysed by 3,4-dihydroxy 2-butanone 4-phosphate synthase / GTP cyclohydrolase II: BO218_14705.
6) 5-Amino-6-(1-D-ribitylamino)uracil + L-3,4-Dihydroxybutan-2-one 4-phosphate <=> 6,7-Dimethyl-8-(D-ribityl)lumazine. 5-Amino-6-(1-D-ribitylamino)uracil + L-3,4-Dihydroxybutan-2-one 4-phosphate <=> 6,7-Dimethyl-8-(D-ribityl)lumazine + 2 H2O + Orthophosphate (R04457, EC 2.5.1.78). Catalysed by 6,7-dimethyl-8-ribityllumazine synthase: BO218_14700.
7) 6,7-Dimethyl-8-(D-ribityl)lumazine <=> Riboflavin. 2 6,7-Dimethyl-8-(D-ribityl)lumazine <=> Riboflavin + 5-Amino-6-(1-D-ribitylamino)uracil (R00066, EC 2.5.1.9). Catalysed by riboflavin synthase: BO218_14710.
8) Riboflavin <=> FMN. ATP + Riboflavin <=> ADP + FMN (R00549, EC 2.7.1.26). Catalysed by riboflavin kinase / FMN adenylyltransferase: BO218_15945.
9) FMN <=> FAD. ATP + FMN <=> Diphosphate + FAD (R00161, EC 2.7.7.2). Catalysed by riboflavin kinase / FMN adenylyltransferase: BO218_15945.

[Reaction sequence 14 (genes listed for only part of it)]
1) L-Aspartate <=> 4-Phospho-L-aspartate. Reaction R00480 (BO218_00035, BO218_15990), as in step 1 of reaction sequence 7.
2) 4-Phospho-L-aspartate <=> L-Aspartate 4-semialdehyde. Reaction R02291 (BO218_00055, BO218_16010), as in step 2 of reaction sequence 7.
3) L-Aspartate 4-semialdehyde <=> (2S,4S)-4-Hydroxy-2,3,4,5-tetrahydrodipicolinate. L-Aspartate 4-semialdehyde + Pyruvate <=> (2S,4S)-4-Hydroxy-2,3,4,5-tetrahydrodipicolinate + H2O (R10147, EC 4.3.3.7). Catalysed by 4-hydroxy-tetrahydrodipicolinate synthase: BO218_05950.
4) (2S,4S)-4-Hydroxy-2,3,4,5-tetrahydrodipicolinate <=> 2,3,4,5-Tetrahydrodipicolinate. 2,3,4,5-Tetrahydrodipicolinate + NAD+ + H2O <=> (2S,4S)-4-Hydroxy-2,3,4,5-tetrahydrodipicolinate + NADH + H+ (R04198, EC 1.17.1.8). Catalysed by 4-hydroxy-tetrahydrodipicolinate reductase: BO218_05990. Alternatively: 2,3,4,5-Tetrahydrodipicolinate + NADP+ + H2O <=> (2S,4S)-4-Hydroxy-2,3,4,5-tetrahydrodipicolinate + NADPH + H+ (R04199, EC 1.17.1.8). Catalysed by 4-hydroxy-tetrahydrodipicolinate reductase: BO218_05990.
5) 2,3,4,5-Tetrahydrodipicolinate <=> LL-2,6-Diaminoheptanedioate. Reaction R07613. No gene is listed for this step.
6) LL-2,6-Diaminoheptanedioate <=> meso-2,6-Diaminoheptanedioate (R02735, EC 5.1.1.7). Catalysed by diaminopimelate epimerase: BO218_05885.
7) meso-2,6-Diaminoheptanedioate <=> L-Lysine. meso-2,6-Diaminoheptanedioate <=> L-Lysine + CO2 (R00451, EC 4.1.1.20). Catalysed by diaminopimelate decarboxylase: BO218_15600.

[Reaction sequence 15 (genes listed for only part of it)]
1) Chorismate <=> Isochorismate (R01717, EC 5.4.4.2). Catalysed by menaquinone-specific isochorismate synthase: BO218_07080.
2) Isochorismate <=> 2-Succinyl-5-enolpyruvyl-6-hydroxy-3-cyclohexene-1-carboxylate. Isochorismate + 2-Oxoglutarate <=> 2-Succinyl-5-enolpyruvyl-6-hydroxy-3-cyclohexene-1-carboxylate + CO2 (R08165, EC 2.2.1.9). Catalysed by 2-succinyl-5-enolpyruvyl-6-hydroxy-3-cyclohexene-1-carboxylate synthase: BO218_07085.
3) 2-Succinyl-5-enolpyruvyl-6-hydroxy-3-cyclohexene-1-carboxylate <=> (1R,6R)-6-Hydroxy-2-succinylcyclohexa-2,4-diene-1-carboxylate. Reaction R08166. No gene is listed for this step.
4) (1R,6R)-6-Hydroxy-2-succinylcyclohexa-2,4-diene-1-carboxylate <=> 2-Succinylbenzoate. 2-Succinylbenzoate + H2O <=> (1R,6R)-6-Hydroxy-2-succinylcyclohexa-2,4-diene-1-carboxylate (R04031, EC 4.2.1.113). Catalysed by o-succinylbenzoate synthase: BO218_07115.
5) 2-Succinylbenzoate <=> 2-Succinylbenzoyl-CoA. ATP + 2-Succinylbenzoate + CoA <=> AMP + Diphosphate + 2-Succinylbenzoyl-CoA (R04030, EC 6.2.1.26). Catalysed by o-succinylbenzoate---CoA ligase: BO218_07105.
6) 2-Succinylbenzoyl-CoA <=> 1,4-Dihydroxy-2-naphthoyl-CoA. 2-Succinylbenzoyl-CoA <=> 1,4-Dihydroxy-2-naphthoyl-CoA + H2O (R07263, EC 4.1.3.36). Catalysed by naphthoate synthase: BO218_07110.
7) 1,4-Dihydroxy-2-naphthoyl-CoA <=> 1,4-Dihydroxy-2-naphthoate. Reaction R07262. No gene is listed for this step.
8) 1,4-Dihydroxy-2-naphthoate + all-trans-Polyprenyl diphosphate <=> Demethylmenaquinol. all-trans-Polyprenyl diphosphate + 1,4-Dihydroxy-2-naphthoate <=> Demethylmenaquinol + Diphosphate + CO2 (R10757, EC 2.5.1.74). Catalysed by 1,4-dihydroxy-2-naphthoate polyprenyltransferase: BO218_07100.
9) Demethylmenaquinol <=> Menaquinol. Demethylmenaquinol + S-Adenosyl-L-methionine <=> Menaquinol + S-Adenosyl-L-homocysteine (R09736, EC 2.1.1.163). Catalysed by demethylmenaquinone methyltransferase / 2-methoxy-6-polyprenyl-1,4-benzoquinol methylase: BO218_07070.

[Reaction sequence 16 (genes listed for only part of it)]
1) Phosphoenolpyruvate + D-Erythrose 4-phosphate <=> 2-Dehydro-3-deoxy-D-arabino-heptonate 7-phosphate. Phosphoenolpyruvate + D-Erythrose 4-phosphate + H2O <=> 2-Dehydro-3-deoxy-D-arabino-heptonate 7-phosphate + Orthophosphate (R01826, EC 2.5.1.54). Catalysed by 3-deoxy-7-phosphoheptulonate synthase: BO218_05355.
2) 2-Dehydro-3-deoxy-D-arabino-heptonate 7-phosphate <=> 3-Dehydroquinate. 2-Dehydro-3-deoxy-D-arabino-heptonate 7-phosphate <=> 3-Dehydroquinate + Orthophosphate (R03083, EC 4.2.3.4). Catalysed by 3-dehydroquinate synthase: BO218_04320.
3) 3-Dehydroquinate <=> 3-Dehydroshikimate. 3-Dehydroquinate <=> 3-Dehydroshikimate + H2O (R03084, EC 4.2.1.10). Catalysed by 3-dehydroquinate dehydratase II: BO218_04315.
4) 3-Dehydroshikimate <=> Shikimate. Reaction R02413. No gene is listed for this step.
5) Shikimate <=> Shikimate 3-phosphate. ATP + Shikimate <=> ADP + Shikimate 3-phosphate (R02412, EC 2.7.1.71). Catalysed by shikimate kinase: BO218_04325.
6) Shikimate 3-phosphate <=> 5-O-(1-Carboxyvinyl)-3-phosphoshikimate. Phosphoenolpyruvate + Shikimate 3-phosphate <=> Orthophosphate + 5-O-(1-Carboxyvinyl)-3-phosphoshikimate (R03460, EC 2.5.1.19). Catalysed by 3-phosphoshikimate 1-carboxyvinyltransferase: BO218_15245.
7) 5-O-(1-Carboxyvinyl)-3-phosphoshikimate <=> Chorismate. 5-O-(1-Carboxyvinyl)-3-phosphoshikimate <=> Chorismate + Orthophosphate (R01714, EC 4.2.3.5). Catalysed by chorismate synthase: BO218_04330.

[Reaction sequence 17 (genes listed for only part of it)]
1) D-Glucose 1-phosphate <=> ADP-glucose. ATP + D-Glucose 1-phosphate <=> Diphosphate + ADP-glucose (R00948, EC 2.7.7.27). Catalysed by glucose-1-phosphate adenylyltransferase: BO218_04875.
2) ADP-glucose <=> Amylose. Reaction R02421. No gene is listed for this step.
3) Amylose <=> Starch (R02110, EC 2.4.1.18). Catalysed by 1,4-alpha-glucan branching enzyme: BO218_03420.
4) Starch <=> Maltodextrin. Starch + n H2O <=> (n+1) Maltodextrin (R11261, EC 3.2.1.68). Catalysed by isoamylase: BO218_12795.
5) Maltodextrin <=> 1-alpha-D-[(1->4)-alpha-D-Glucosyl](n-1)-alpha-D-glucopyranoside (R01824, EC 5.4.99.15). Catalysed by (1->4)-alpha-D-glucan 1-alpha-D-glucosylmutase: BO218_12800.
6) 1-alpha-D-[(1->4)-alpha-D-Glucosyl](n-1)-alpha-D-glucopyranoside <=> alpha,alpha-Trehalose. 1-alpha-D-[(1->4)-alpha-D-Glucosyl](n-1)-alpha-D-glucopyranoside + H2O <=> alpha,alpha-Trehalose + Maltodextrin (R11256, EC 3.2.1.141). Catalysed by maltooligosyltrehalose trehalohydrolase: BO218_12805.

[Reaction sequence 18 (genes listed for only part of it)]
1) Ammonia <=> L-Glutamine. ATP + L-Glutamate + Ammonia <=> ADP + Orthophosphate + L-Glutamine (R00253, EC 6.3.1.2). Catalysed by glutamine synthetase: BO218_04680, BO218_04710.
2) L-Glutamine <=> Carbamoyl phosphate. 2 ATP + L-Glutamine + HCO3- + H2O <=> 2 ADP + Orthophosphate + L-Glutamate + Carbamoyl phosphate (R00575, EC 6.3.5.5). Catalysed by carbamoyl-phosphate synthase large subunit: BO218_02495; carbamoyl-phosphate synthase small subunit: BO218_02490.
3) Carbamoyl phosphate <=> L-Citrulline. Carbamoyl phosphate + L-Ornithine <=> Orthophosphate + L-Citrulline (R01398, EC 2.1.3.3). Catalysed by ornithine carbamoyltransferase: BO218_05720.
4) L-Citrulline <=> N-(L-Arginino)succinate. ATP + L-Citrulline + L-Aspartate <=> AMP + Diphosphate + N-(L-Arginino)succinate (R01954, EC 6.3.4.5). Catalysed by argininosuccinate synthase: BO218_10675.
5) N-(L-Arginino)succinate <=> L-Arginine. N-(L-Arginino)succinate <=> Fumarate + L-Arginine (R01086, EC 4.3.2.1). Catalysed by argininosuccinate lyase: BO218_05710.
6) L-Arginine <=> CO2 + Ammonia. Reaction R13308. No gene is listed for this step.

[Reaction sequence 19 (genes listed for only part of it)]
1) Chorismate <=> Anthranilate. Reaction R00985 or R00986. No gene is listed for this step.
2) Anthranilate <=> N-(5-Phospho-D-ribosyl)anthranilate. N-(5-Phospho-D-ribosyl)anthranilate + Diphosphate <=> Anthranilate + 5-Phospho-alpha-D-ribose 1-diphosphate (R01073, EC 2.4.2.18). Catalysed by anthranilate phosphoribosyltransferase: BO218_05140.
3) N-(5-Phospho-D-ribosyl)anthranilate <=> 1-(2-Carboxyphenylamino)-1-deoxy-D-ribulose 5-phosphate (R03509, EC 5.3.1.24). Catalysed by phosphoribosyl isomerase A: BO218_05840.
4) 1-(2-Carboxyphenylamino)-1-deoxy-D-ribulose 5-phosphate <=> Indoleglycerol phosphate. 1-(2-Carboxyphenylamino)-1-deoxy-D-ribulose 5-phosphate <=> Indoleglycerol phosphate + CO2 + H2O (R03508, EC 4.1.1.48). Catalysed by indole-3-glycerol phosphate synthase: BO218_02570.
5) Indoleglycerol phosphate <=> L-Tryptophan. L-Serine + Indoleglycerol phosphate <=> L-Tryptophan + D-Glyceraldehyde 3-phosphate + H2O (R02722, EC 4.2.1.20). Catalysed by tryptophan synthase alpha chain: BO218_02580; tryptophan synthase beta chain: BO218_02575.

[Reaction sequence 20]
1) Chorismate <=> Prephenate (R01715, EC 5.4.99.5). Catalysed by chorismate mutase: BO218_10420.
2) Prephenate <=> Phenylpyruvate. Prephenate <=> Phenylpyruvate + H2O + CO2 (R01373, EC 4.2.1.51). Catalysed by prephenate dehydratase: BO218_07890.
3) Phenylpyruvate <=> L-Phenylalanine. L-Phenylalanine + 2-Oxoglutarate <=> Phenylpyruvate + L-Glutamate (R00694, EC 2.6.1.1, 2.6.1.9). Catalysed by aspartate aminotransferase: BO218_06855; histidinol-phosphate aminotransferase: BO218_05855, BO218_11820.

[Further reactions]
* OPC8-CoA <=> trans-2-Enoyl-OPC8-CoA. OPC8-CoA + FAD <=> trans-2-Enoyl-OPC8-CoA + FADH2 (R07888, EC 1.3.3.6). Catalysed by acyl-CoA oxidase: BO218_09670.
* 3-Oxo-OPC8-CoA <=> OPC6-CoA. OPC6-CoA + Acetyl-CoA <=> CoA + 3-Oxo-OPC8-CoA (R07891, EC 2.3.1.16). Catalysed by acetyl-CoA acyltransferase: BO218_04540.
* OPC6-CoA <=> trans-2-Enoyl-OPC6-CoA. OPC6-CoA + FAD <=> trans-2-Enoyl-OPC6-CoA + FADH2 (R07892, EC 1.3.3.6). Catalysed by acyl-CoA oxidase: BO218_09670.
* 3-Oxo-OPC6-CoA <=> OPC4-CoA. OPC4-CoA + Acetyl-CoA <=> CoA + 3-Oxo-OPC6-CoA (R07895, EC 2.3.1.16). Catalysed by acetyl-CoA acyltransferase: BO218_04540.
* OPC4-CoA <=> trans-2-Enoyl-OPC4-CoA. OPC4-CoA + FAD <=> trans-2-Enoyl-OPC4-CoA + FADH2 (R07896, EC 1.3.3.6). Catalysed by acyl-CoA oxidase: BO218_09670.
* 3-Oxo-OPC4-CoA <=> (+)-7-Isojasmonic acid CoA. (+)-7-Isojasmonic acid CoA + Acetyl-CoA <=> CoA + 3-Oxo-OPC4-CoA (R07899, EC 2.3.1.16). Catalysed by acetyl-CoA acyltransferase: BO218_04540.
* Geranylgeranyl diphosphate <=> Prephytoene diphosphate. 2 Geranylgeranyl diphosphate <=> Diphosphate + Prephytoene diphosphate (R02065, EC 2.5.1.32). Catalysed by 15-cis-phytoene synthase: BO218_04270.
* Prephytoene diphosphate <=> 15-cis-Phytoene. Prephytoene diphosphate <=> Diphosphate + 15-cis-Phytoene (R04218, EC 2.5.1.32). Catalysed by 15-cis-phytoene synthase: BO218_04270.
* Chorismate <=> 2-Amino-2-deoxyisochorismate. 2-Amino-2-deoxyisochorismate + L-Glutamate <=> Chorismate + L-Glutamine (R08956, EC 2.6.1.86). Catalysed by 2-amino-4-deoxychorismate synthase: BO218_15790.
* 2-Phosphoglycolate <=> Glycolate. 2-Phosphoglycolate + H2O <=> Glycolate + Orthophosphate (R01334, EC 3.1.3.18). Catalysed by phosphoglycolate phosphatase: BO218_10810.
* Glycolate + Oxygen <=> Glyoxylate + Hydrogen peroxide (R00475, EC 1.1.3.15). Catalysed by glycolate dehydrogenase FAD-linked subunit: BO218_14555.
* Hydrogen peroxide <=> Oxygen. 2 Hydrogen peroxide <=> Oxygen + 2 H2O (R00009, EC 1.11.1.6). Catalysed by catalase: BO218_00410.
* Glycine <=> L-Serine. 5,10-Methylenetetrahydrofolate + Glycine + H2O <=> Tetrahydrofolate + L-Serine (R00945, EC 2.1.2.1). Catalysed by glycine hydroxymethyltransferase: BO218_14575.
* Glycine <=> Ammonia. Glycine + Tetrahydrofolate + NAD+ <=> 5,10-Methylenetetrahydrofolate + Ammonia + CO2 + NADH + H+ (R01221, EC 1.4.1.27). Catalysed by glycine cleavage system P protein (glycine dehydrogenase): BO218_02190; dihydrolipoyl dehydrogenase: BO218_04655, BO218_05415; glycine cleavage system T protein (aminomethyltransferase): BO218_02180; glycine cleavage system H protein: BO218_02185.
* 2-Methoxy-6-all-trans-polyprenyl-1,4-benzoquinol <=> 5-Methoxy-2-methyl-3-(all-trans-polyprenyl)benzene-1,4-diol. S-Adenosyl-L-methionine + 2-Methoxy-6-all-trans-polyprenyl-1,4-benzoquinol <=> S-Adenosyl-L-homocysteine + 5-Methoxy-2-methyl-3-(all-trans-polyprenyl)benzene-1,4-diol (R09737, EC 2.1.1.201). Catalysed by demethylmenaquinone methyltransferase / 2-methoxy-6-polyprenyl-1,4-benzoquinol methylase: BO218_07070.
* D-Fructose 6-phosphate <=> D-Mannose 6-phosphate. D-Mannose 6-phosphate <=> D-Fructose 6-phosphate (R00772, EC 5.3.1.8). Catalysed by mannose-6-phosphate isomerase: BO218_15080.
* D-Mannose 6-phosphate <=> D-Mannose 1-phosphate (R01818, EC 5.4.2.8). Catalysed by phosphomannomutase: BO218_14870.
* D-Mannose 1-phosphate <=> GDP-mannose. GTP + D-Mannose 1-phosphate <=> Diphosphate + GDP-mannose (R00885, EC 2.7.7.13). Catalysed by mannose-1-phosphate guanylyltransferase: BO218_14775.
* Anthraniloyl-CoA <=> 2-Methylquinolin-4-ol. Anthraniloyl-CoA + 2 Malonyl-CoA <=> 2-Methylquinolin-4-ol + 3 CO2 + 3 CoA (R12049, EC 2.3.1.-). Catalysed by acyl carrier protein: BO218_04770, BO218_05580.
* Indoleglycerol phosphate <=> Indole. Indoleglycerol phosphate <=> Indole + D-Glyceraldehyde 3-phosphate (R02340, EC 4.2.1.20). Catalysed by tryptophan synthase alpha chain: BO218_02580; tryptophan synthase beta chain: BO218_02575.
* L-Methionine <=> S-Adenosyl-L-methionine. Orthophosphate + Diphosphate + S-Adenosyl-L-methionine <=> ATP + L-Methionine + H2O (R00177, EC 2.5.1.6). Catalysed by S-adenosylmethionine synthetase: BO218_02515.
* L-Aspartate <=> beta-Alanine. L-Aspartate <=> beta-Alanine + CO2 (R00489, EC 4.1.1.15). Catalysed by glutamate decarboxylase: BO218_02945.
* L-Arogenate <=> L-Phenylalanine. L-Arogenate <=> L-Phenylalanine + H2O + CO2 (R00691, EC 4.2.1.51). Catalysed by prephenate dehydratase: BO218_07890.
* trans,trans-Farnesyl diphosphate <=> di-trans,poly-cis-Undecaprenyl diphosphate. trans,trans-Farnesyl diphosphate + 8 Isopentenyl diphosphate <=> di-trans,poly-cis-Undecaprenyl diphosphate + 8 Diphosphate (R06447, EC 2.5.1.31). Catalysed by undecaprenyl diphosphate synthase: BO218_04845.
* Acyl-carrier protein + Malonyl-CoA <=> Malonyl-[acyl-carrier protein]. Malonyl-CoA + Acyl-carrier protein <=> CoA + Malonyl-[acyl-carrier protein] (R01626, EC 2.3.1.39). Catalysed by [acyl-carrier-protein] S-malonyltransferase: BO218_04760.
* Acetyl-CoA <=> Malonyl-CoA. ATP + Acetyl-CoA + HCO3- <=> ADP + Orthophosphate + Malonyl-CoA (R00742, EC 6.4.1.2). Catalysed by acetyl-CoA/propionyl-CoA/long-chain acyl-CoA carboxylase, biotin carboxylase, biotin carboxyl carrier protein: BO218_14890.
* Acetaldehyde <=> Acetate. Acetaldehyde + NAD+ + H2O <=> Acetate + NADH + H+ (R00710, EC 1.2.1.3). Catalysed by aldehyde dehydrogenase (NAD+): BO218_05555.
* Acetate <=> Acetyl-CoA. ATP + Acetate + CoA <=> AMP + Diphosphate + Acetyl-CoA (R00235, EC 6.2.1.1). Catalysed by acetyl-CoA synthetase: BO218_00115, BO218_06260, BO218_16070.
* Propanoyl-CoA + Acetyl-CoA <=> 2-Methylacetoacetyl-CoA. Propanoyl-CoA + Acetyl-CoA <=> CoA + 2-Methylacetoacetyl-CoA (R00927, EC 2.3.1.16). Catalysed by acetyl-CoA acyltransferase: BO218_04540.
* cis-beta-D-Glucosyl-2-hydroxycinnamate <=> cis-2-Hydroxycinnamate. cis-beta-D-Glucosyl-2-hydroxycinnamate + H2O <=> cis-2-Hydroxycinnamate + D-Glucose (R04998, EC 3.2.1.21). Catalysed by beta-glucosidase: BO218_06110, BO218_08330; beta-glucosidase: BO218_10045.
* Acetaldehyde <=> Acetate. Acetaldehyde + NADP+ + H2O <=> Acetate + NADPH + H+ (R00711, EC 1.2.1.-). Catalysed by aldehyde dehydrogenase: BO218_11155.
* Malonyl-CoA <=> Dodecanoyl-[acyl-carrier protein]. Malonyl-CoA + Acetyl-CoA <=> Dodecanoyl-[acyl-carrier protein] (R11671). Catalysed by 3-oxoacyl-[acyl-carrier protein] reductase: BO218_04890, BO218_11290, BO218_11490, BO218_12370; [acyl-carrier-protein] S-malonyltransferase: BO218_04760.
* L-Aspartate <=> Oxaloacetate. L-Aspartate + 2-Oxoglutarate <=> Oxaloacetate + L-Glutamate (R00355, EC 2.6.1.1). Catalysed by aspartate aminotransferase: BO218_06855.

The pathway described above: Biosynthesis of secondary metabolites - Microbacterium paludicola
KEGG pathway mpal01110
Class: Pathway map
